One subsystem of Limosilactobacillus_mucosae_MAG_01_testmultiplegenomes (TheMEMOLab/SalmonMicrobialGenomeAtlas_SMGA), a genome-scale metabolic model of Limosilactobacillus mucosae: 15 reactions and 11 genes.

1. Deoxyribokinase, EC 2.7.1.15
   ATP + 2-deoxy-D-ribose → 2-deoxy-D-ribose 5-phosphate(2-) + ADP + H+  (cytosol)
   Genes: Limosilactobacillus_mucosae_MAG_01__testmultiplegenomes.RAST.CDS.272

2. 2-Deoxy-D-ribose-5-phosphate acetaldehyde-lyase
   2-deoxy-D-ribose 5-phosphate(2-) ⇌ Acetaldehyde + Glyceraldehyde 3-phosphate  (cytosol)
   Genes: Limosilactobacillus_mucosae_MAG_01__testmultiplegenomes.RAST.CDS.635

3. Transaldolase, EC 2.2.1.2
   Glyceraldehyde 3-phosphate + Sedoheptulose 7-phosphate ⇌ D-Erythrose 4-phosphate + D-Fructose 6-phosphate  (cytosol)
   Genes: Limosilactobacillus_mucosae_MAG_01__testmultiplegenomes.RAST.CDS.235

4. Transketolase, EC 2.2.1.1
   D-Erythrose 4-phosphate + D-xylulose 5-phosphate(2-) ⇌ D-Fructose 6-phosphate + Glyceraldehyde 3-phosphate  (cytosol)
   Genes: Limosilactobacillus_mucosae_MAG_01__testmultiplegenomes.RAST.CDS.234

5. Transketolase, EC 2.2.1.1
   alpha-D-Ribose 5-phosphate + D-xylulose 5-phosphate(2-) ⇌ Glyceraldehyde 3-phosphate + Sedoheptulose 7-phosphate  (cytosol)
   Genes: Limosilactobacillus_mucosae_MAG_01__testmultiplegenomes.RAST.CDS.234

6. 2-Deoxy-D-Ribose 1-Phosphate 1, 5-Phosphomutase Ec:5.4.2.7
   2-Deoxy-D-ribose 1-phosphate ⇌ 2-deoxy-D-ribose 5-phosphate(2-)  (cytosol)
   Genes: Limosilactobacillus_mucosae_MAG_01__testmultiplegenomes.RAST.CDS.636

7. 6-Phosphogluconolactonase, EC 3.1.1.31
   6-phospho-D-glucono-1,5-lactone + H2O → 6-Phospho-D-gluconate + H+  (cytosol)
   Genes: Limosilactobacillus_mucosae_MAG_01__testmultiplegenomes.RAST.CDS.600

8. Phosphopentomutase, EC 5.4.2, 5.4.2.2, 5.4.2.7
   alpha-D-Ribose 1-phosphate ⇌ alpha-D-Ribose 5-phosphate  (cytosol)
   Genes: Limosilactobacillus_mucosae_MAG_01__testmultiplegenomes.RAST.CDS.636

9. Phosphoribosylpyrophosphate Synthetase, EC 2.7.6.1
   ATP + alpha-D-Ribose 5-phosphate ⇌ AMP + H+ + 5-Phospho-alpha-D-ribose 1-diphosphate  (cytosol)
   Genes: Limosilactobacillus_mucosae_MAG_01__testmultiplegenomes.RAST.CDS.729

10. Ribose-5-Phosphate Isomerase, EC 5.3.1.6
   alpha-D-Ribose 5-phosphate ⇌ D-ribulose 5-phosphate(2-)  (cytosol)

11. Ribulose 5-Phosphate 3-Epimerase, EC 5.1.3.1
   D-ribulose 5-phosphate(2-) ⇌ D-xylulose 5-phosphate(2-)  (cytosol)
   Genes: Limosilactobacillus_mucosae_MAG_01__testmultiplegenomes.RAST.CDS.513

12. Ribokinase, EC 2.7.1.15
   ATP + D-ribose → ADP + H+ + alpha-D-Ribose 5-phosphate  (cytosol)
   Genes: Limosilactobacillus_mucosae_MAG_01__testmultiplegenomes.RAST.CDS.272

13. D-Ribulokinase
   ATP + D-ribulose → ADP + H+ + D-ribulose 5-phosphate(2-)  (cytosol)
   Genes: Limosilactobacillus_mucosae_MAG_01__testmultiplegenomes.RAST.CDS.2 or Limosilactobacillus_mucosae_MAG_01__testmultiplegenomes.RAST.CDS.203

14. L-ribulokinase (L-ribulose), EC 2.7.1.16
   ATP + L-Ribulose → ADP + H+ + L-Ribulose 5-phosphate  (cytosol)
   Genes: Limosilactobacillus_mucosae_MAG_01__testmultiplegenomes.RAST.CDS.2 or Limosilactobacillus_mucosae_MAG_01__testmultiplegenomes.RAST.CDS.203

15. Xylulokinase, EC 2.7.1.17
   ATP + D-xylulose → ADP + H+ + D-xylulose 5-phosphate(2-)  (cytosol)
   Genes: Limosilactobacillus_mucosae_MAG_01__testmultiplegenomes.RAST.CDS.339

Genes: Limosilactobacillus_mucosae_MAG_01__testmultiplegenomes.RAST.CDS.272, Limosilactobacillus_mucosae_MAG_01__testmultiplegenomes.RAST.CDS.635, Limosilactobacillus_mucosae_MAG_01__testmultiplegenomes.RAST.CDS.600, Limosilactobacillus_mucosae_MAG_01__testmultiplegenomes.RAST.CDS.636, Limosilactobacillus_mucosae_MAG_01__testmultiplegenomes.RAST.CDS.729, Limosilactobacillus_mucosae_MAG_01__testmultiplegenomes.RAST.CDS.2, Limosilactobacillus_mucosae_MAG_01__testmultiplegenomes.RAST.CDS.203, Limosilactobacillus_mucosae_MAG_01__testmultiplegenomes.RAST.CDS.513, Limosilactobacillus_mucosae_MAG_01__testmultiplegenomes.RAST.CDS.235, Limosilactobacillus_mucosae_MAG_01__testmultiplegenomes.RAST.CDS.234, Limosilactobacillus_mucosae_MAG_01__testmultiplegenomes.RAST.CDS.339

Subsystem: Pentose phosphate pathway